One subsystem of bg11-EX_photon_e:478.046-treatment_3h_34.5Context_Model (extrevaro/e-merlin), a genome-scale metabolic model of an organism or community that the file does not name: 13 reactions and 7 genes.
The model file names no subsystems; reactions are grouped by the subsystem or pathway that their identifiers have in BiGG, VMH, KEGG or MetaCyc, so a group may be only a fragment of its pathway.

1. Geranylgeranyl-diphosphate geranylgeranyl-diphosphate geranylgeranyltransferase, EC 2.5.1.32, 2.5.1.99
   2 Geranylgeranyl diphosphate C20H33O7P2 -> Diphosphate + Prephytoene diphosphate  (cytosol)
   Genes: SGL_RS08445

2. Prephytoene diphosphate geranylgeranyl-diphosphategeranylgeranyltransferase
   Prephytoene diphosphate -> Diphosphate + All-trans-Phytoene  (cytosol)
   Genes: SGL_RS08445

3. Phytoene dehydrogenase(2)
   Nicotinamide adenine dinucleotide phosphate + All-trans-Phytoene -> H+ + Nicotinamide adenine dinucleotide phosphate - reduced + All-trans-Phytofluene  (cytosol)
   Genes: SGL_RS08440

4. Phytofluene dehydrogenase
   Nicotinamide adenine dinucleotide + All-trans-Phytofluene -> H+ + Nicotinamide adenine dinucleotide - reduced + Zeta-Carotene  (cytosol)
   Genes: SGL_RS08440

5. Zeta-carotene desaturase
   H+ + Nicotinamide adenine dinucleotide phosphate - reduced + O2 + Zeta-Carotene -> 2 H2O + Nicotinamide adenine dinucleotide phosphate + Neurosporene  (cytosol)
   Genes: SGL_RS11330 and SGL_RS16540

6. Zeta-carotene desaturase(2)
   H+ + Nicotinamide adenine dinucleotide phosphate - reduced + O2 + Neurosporene -> 2 H2O + Nicotinamide adenine dinucleotide phosphate + Lycopene  (cytosol)
   Genes: SGL_RS11330 and SGL_RS16540

7. Lycopene cyclase, EC 5.5.1.19
   Lycopene -> Gamma-Carotene  (cytosol)
   Genes: SGL_RS12160

8. Gamma carotene bcyclase, EC 5.5.1.19
   Gamma-Carotene -> Beta-Carotene  (cytosol)
   Genes: SGL_RS12160

9. Beta-carotene hydroxylase
   H+ + Nicotinamide adenine dinucleotide phosphate - reduced + O2 + Beta-Carotene -> H2O + Nicotinamide adenine dinucleotide phosphate + Beta-Cryptoxanthin  (cytosol)
   Genes: SGL_RS06460

10. Beta-carotene hydroxylase
   H+ + Nicotinamide adenine dinucleotide phosphate - reduced + O2 + Beta-Cryptoxanthin -> H2O + Nicotinamide adenine dinucleotide phosphate + Zeaxanthin  (cytosol)
   Genes: SGL_RS06460

11. Beta-carotene ketolase, EC 1.13.99, 1.14.99
   O2 + Beta-Carotene -> H2O + Echinenone  (cytosol)
   Genes: SGL_RS15345

12. Phytofluene dehydrogenase(2)
   Nicotinamide adenine dinucleotide phosphate + All-trans-Phytofluene -> H+ + Nicotinamide adenine dinucleotide phosphate - reduced + Zeta-Carotene  (cytosol)
   Genes: SGL_RS08440

13. Phytoene dehydrogenase
   Nicotinamide adenine dinucleotide + All-trans-Phytoene -> H+ + Nicotinamide adenine dinucleotide - reduced + All-trans-Phytofluene  (cytosol)
   Genes: SGL_RS08440

Genes: SGL_RS06460, SGL_RS15345, SGL_RS12160, SGL_RS08445, SGL_RS08440, SGL_RS11330, SGL_RS16540

Subsystem: Carotenoid biosynthesis